Porphyrin and chlorophyll metabolism in Parahaemophilus parainfluenzae
Subsystem of Haemophilus_parainfluenzae (ChildrenGutMicrobialGEMs), a genome-scale metabolic model of Parahaemophilus parainfluenzae. It holds 21 reactions.

1. S-Adenosyl-L-methionine:uroporphyrin-III C-methyltransferase, EC 4.99.1.4
   2 H+ + Siroheme <-> Sirohydrochlorin + Fe2+  (cytosol)

2. S-Adenosyl-L-methionine:uroporphyrin-III C-methyltransferase, EC 1.3.1.76
   NAD + Precorrin 2 <-> H+ + NADH + Sirohydrochlorin  (cytosol)

3. Fe(II):oxygen oxidoreductase, EC 1.16.3.1
   4 H+ + 4 Fe2+ + O2 <-> 2 H2O + 4 fe3  (cytosol)

4. Protoporphyrin ferro-lyase, EC 4.99.1.1
   Fe2+ + Protoporphyrin <-> 2 H+ + Heme  (cytosol)

5. 5-Aminolevulinate hydro-lyase(adding 5-aminolevulinate and, EC 4.2.1.24
   2 5-Aminolevulinate -> H+ + 2 H2O + Porphobilinogen  (cytosol)

6. Porphobilinogen ammonia-lyase (polymerizing), EC 2.5.1.61
   H2O + 4 Porphobilinogen -> 4 NH3 + Hydroxymethylbilane  (cytosol)

7. Hydroxymethylbilane hydro-lyase(cyclizing), EC 4.2.1.75
   Hydroxymethylbilane <-> H2O + UroporphyrinogenIII  (cytosol)

8. S-Adenosyl-L-methionine:uroporphyrin-III C-methyltransferase, EC 2.1.1.107
   UroporphyrinogenIII + 2 S-Adenosyl-L-methionine <-> 2 H+ + 2 S-Adenosyl-homocysteine + Precorrin 2  (cytosol)

9. Uroporphyrinogen-III carboxy-lyase, EC 4.1.1.37
   4 H+ + UroporphyrinogenIII <-> 4 CO2 + CoproporphyrinogenIII  (cytosol)

10. coproporphyrinogen-III:S-adenosyl-L-methionine, EC 1.3.99.22
   2 S-Adenosyl-L-methionine + CoproporphyrinogenIII <-> 2 L-Methionine + 2 CO2 + ProtoporphyrinogenIX + 2 5'-Deoxyadenosine  (cytosol)

11. Coproporphyrinogen:oxygen oxidoreductase(decarboxylating), EC 1.3.3.3
   2 H+ + O2 + CoproporphyrinogenIII -> 2 H2O + 2 CO2 + ProtoporphyrinogenIX  (cytosol)
   Genes: unknown gene

12. Uroporphyrinogen I carboxy-lyase, EC 4.1.1.37
   4 H+ + UroporphyrinogenI <-> 4 CO2 + CoproporphyrinogenI  (cytosol)

13. (S)-4-Amino-5-oxopentanoate 4,5-aminomutase, EC 5.4.3.8
   5-Aminolevulinate <-> L-Glutamate1-semialdehyde  (cytosol)

14. L-glutamate-semialdehyde: NADP+, EC 1.2.1.70
   H+ + NADPH + L-Glutamyl-tRNA-Glu <-> NADP + L-Glutamate1-semialdehyde + tRNA-Glu  (cytosol)

15. L-Glutamate:tRNA(Glu) ligase (AMP-forming), EC 6.1.1.17
   H+ + ATP + L-Glutamate + tRNA-Glu -> PPi + AMP + L-Glutamyl-tRNA-Glu  (cytosol)

16. Nicotinate-nucleotide:dimethylbenzimidazole, EC 2.4.2.21
   Nicotinate ribonucleotide + Dimethylbenzimidazole -> H+ + Niacin + alpha-Ribazole 5'-phosphate  (cytosol)
   Genes: unknown gene

17. alpha-ribazole 5-phosphate phosphatase, EC 3.1.3.73
   H2O + alpha-Ribazole 5'-phosphate -> H+ + Phosphate + alpha-Ribazole  (cytosol)
   Genes: unknown gene

18. Adenosylcobalamin 5'-phosphate synthase, EC 2.7.8.26
   Adenosylcobinamide-GDP + alpha-Ribazole -> GMP + Calomide  (cytosol)
   Genes: unknown gene

19. ATP:cobinamide Cobeta-adenosyltransferase, EC 2.5.1.17
   ATP + Cobinamide -> Triphosphate + Adenosyl cobinamide  (cytosol)
   Genes: unknown gene

20. rxn04413, EC 2.7.1.156
   GTP + Adenosyl cobinamide -> H+ + GDP + Adenosyl cobinamide phosphate  (cytosol)
   Genes: unknown gene

21. Adenosyl cobinamide phosphate guanyltransferase, EC 2.7.7.62
   H+ + GTP + Adenosyl cobinamide phosphate -> PPi + Adenosylcobinamide-GDP  (cytosol)
   Genes: unknown gene